Lysine biosynthesis in Lentilactobacillus parabuchneri
Subsystem of Lactobacillus parabuchneri strain FAM21829 (Tjmoutinho/Lactobacillus), a genome-scale metabolic model of Lentilactobacillus parabuchneri. It holds 7 reactions and 4 genes.
The model file names no subsystems; reactions are grouped by the subsystem or pathway that their identifiers have in BiGG, VMH, KEGG or MetaCyc, so a group may be only a fragment of its pathway.

reaction | equation | compartment | EC | gene rule | PMID
rxn01972_c: N6-Acetyl-LL-2,6-diaminoheptanedioate amidohydrolase | H2O + N-acetyl-LL-2,6-diaminopimelate <-> Acetate + LL-2,6-Diaminopimelate | cytosol | 3.5.1.47 | 152331_._19_._peg_._1240 | -
rxn01974_c: LL-2,6-Diaminoheptanedioate 2-epimerase | LL-2,6-Diaminopimelate <-> meso-2,6-Diaminopimelate | cytosol | 5.1.1.7 | 152331_._19_._peg_._1235 | -
rxn00313_c: meso-2,6-diaminoheptanedioate carboxy-lyase (L-lysine-forming) | H+ + meso-2,6-Diaminopimelate <-> CO2 + L-Lysine | cytosol | 4.1.1.20 | 152331_._19_._peg_._1238 | -
rxn02011_c: UDP-N-acetylmuramoyl-L-alanyl-D-glutamate:(L)-meso-2,6-diaminoheptanedioate gamma-ligase (ADP-forming) | ATP + meso-2,6-Diaminopimelate + UDP-N-acetylmuramoyl-L-alanyl-D-glutamate -> ADP + Phosphate + H+ + UDP-N-acetylmuramoyl-L-alanyl-D-gamma-glutamyl-meso-2-6-diaminopimelate | cytosol | 6.3.2.13 | - | -
rxn03164_c: UDP-N-acetylmuramoyl-L-alanyl-D-glutamyl-meso-2,6-diaminoheptanedioate:D-alanyl-D-alanine ligase(ADP-forming) | ATP + Ala-Ala + UDP-N-acetylmuramoyl-L-alanyl-D-gamma-glutamyl-meso-2-6-diaminopimelate -> ADP + Phosphate + H+ + UDP-N-acetylmuramoyl-L-alanyl-D-glutamyl-6-carboxy-L-lysyl-D-alanyl- D-alanine | cytosol | 6.3.2.10, 6.3.2.15 | - | -
rxn03012_c: rxn03012 | L-2-Amino-6-oxopimelate -> H2O + H+ + tetrahydrodipicolinate | cytosol | 3.5.99.- | - | -
rxn03030_c: Acetyl-CoA:L-2,3,4,5-tetrahydrodipicolinate N2-acetyltransferase | H2O + Acetyl-CoA + tetrahydrodipicolinate <-> CoA + L-2-Acetamido-6-oxopimelate | cytosol | 2.3.1.89 | 152331_._19_._peg_._1239 | -

Genes: 152331_._19_._peg_._1239, 152331_._19_._peg_._1235, 152331_._19_._peg_._1240, 152331_._19_._peg_._1238